AGORA2 Pseudomonas fluorescens LMG 5329: Cell wall biosynthesis
Organism: Pseudomonas fluorescens LMG 5329
33 reactions and 24 genes.
Reactions are grouped by the subsystem they have in other AGORA2 strains.

1. Ethanolamine ammonia-lyase (ETHAAL), EC 4.3.1.7
   Ethanolamine -> Acetaldehyde + Ammonium  (cytoplasm)
   Genes: K814_RS17360 or K814_RS17355

2. glucosamine-1-phosphate N-acetyltransferase (G1PACT), EC 2.3.1.157
   Acetyl-CoA + D-Glucosamine 1-phosphate -> N-Acetyl-D-glucosamine 1-phosphate + CoA + H+  (cytoplasm)
   Genes: 1324332.3.2127_5_4.peg or 1324332.3.4264_5_4.peg

3. glutamine synthetase (uaaAgld) (GLNSP1), EC 6.3.1.2
   ATP + Ammonium + Undecaprenyl-diphospho-N-acetylmuramoyl-(N-acetylglucosamine)-L-alanyl-D-glutamyl-L-lysyl-D-alanyl-D-alanine -> ADP + H+ + phosphate + Undecaprenyl-diphospho-N-acetylmuramoyl-(N-acetylglucosamine)-L-alanyl-D-glutaminyl-L-lysyl-D-alanyl-D-alanine  (cytoplasm)
   Genes: K814_RS30540

4. Hexadecanoyl(palmitoyl)-glycerol-3-phosphate O-acyltransferase (HDG3PACT)
   Glycerol 3-phosphate + fa6coa,Iso-C16:0 CoA Isohexadecanoyl-CoA <-> 1-hexadecanoyl-sn-glycerol 3-phosphate + CoA  (cytoplasm)
   Genes: K814_RS09090 or (K814_RS27520 and K814_RS17325)

5. phosphoglucosamine mutase (PGAMT), EC 5.4.2.10
   D-Glucosamine 1-phosphate <-> D-Glucosamine 6-phosphate  (cytoplasm)
   Genes: 1324332.3.1116_3.peg

6. Stearoyl-glycerol-3-phosphate O-acyltransferase (SGAT)
   Glycerol 3-phosphate + Stearoyl-CoA (n-C18:0CoA) -> 1-octadecanoyl-sn-glycerol 3-phosphate + CoA  (cytoplasm)
   Genes: K814_RS09090 or (K814_RS17325 and K814_RS27520)

7. Tetradecanoyl-CoA(myristoyl)-glycerol-3-phosphate O-acyltransferase (TDG3PACT)
   Glycerol 3-phosphate + Tetradecanoyl-CoA (n-C14:0CoA) <-> 1-tetradecanoyl-sn-glycerol 3-phosphate + CoA  (cytoplasm)
   Genes: K814_RS09090 or (K814_RS27520 and K814_RS17325)

8. DTDP-4-Dehydrorhamnose 3, 5-Epimerase (TDPDRE), EC 5.1.3.13
   dTDP-4-dehydro-6-deoxy-alpha-D-glucose(2-) -> dTDP-4-dehydro-6-deoxy-L-mannose(2-)  (cytoplasm)
   Genes: K814_RS29520

9. myristoyl-lipoteichoic acid synthesis (n=24), linked, N-acetylglucosamine substituted (TECA5S140), EC 2.7.8.-
   Myristoyllipoteichoic acid (n=24), linked, unsubstituted + 24 UDP-N-acetyl-alpha-D-glucosamine(2-) <-> 24 H+ + Myristoyllipoteichoic acid (n=24), linked, N-acetyl-D-glucosamine + 24 UDP  (cytoplasm)
   Genes: K814_RS23165

10. palmitoyl-lipoteichoic acid synthesis (n=24), linked, N-acetylglucosamine substituted (TECA5S160), EC 2.7.8.-
   Palmitoyllipoteichoic acid (n=24), linked, unsubstituted + 24 UDP-N-acetyl-alpha-D-glucosamine(2-) <-> 24 H+ + Palmitoyllipoteichoic acid (n=24), linked, N-acetyl-D-glucosamine + 24 UDP  (cytoplasm)
   Genes: K814_RS23165

11. stearoyl-lipoteichoic acid synthesis (n=24), linked, N-acetylglucosamine substituted (TECA5S180), EC 2.7.8.-
   Stearoyllipoteichoic acid (n=24), linked, unsubstituted + 24 UDP-N-acetyl-alpha-D-glucosamine(2-) <-> 24 H+ + Stearoyllipoteichoic acid (n=24), linked, N-acetyl-D-glucosamine + 24 UDP  (cytoplasm)
   Genes: K814_RS23165

12. anteisopentadecanoyl-lipoteichoic acid synthesis (n=24), linked, N-acetylglucosamine substituted (TECA5SAI15), EC 2.7.8.-
   Anteisopentadecanoyllipoteichoic acid (n=24), linked, unsubstituted + 24 UDP-N-acetyl-alpha-D-glucosamine(2-) <-> Anteisopentadecanoyllipoteichoic acid (n=24), linked, N-acetyl-D-glucosamine + 24 H+ + 24 UDP  (cytoplasm)
   Genes: K814_RS23165

13. anteisoheptadecanoyl-lipoteichoic acid synthesis (n=24), linked, N-acetylglucosamine substituted (TECA5SAI17), EC 2.7.8.-
   Anteisoheptadecanoyllipoteichoic acid (n=24), linked, unsubstituted + 24 UDP-N-acetyl-alpha-D-glucosamine(2-) <-> Anteisoheptadecanoyllipoteichoic acid (n=24), linked, N-acetyl-D-glucosamine + 24 H+ + 24 UDP  (cytoplasm)
   Genes: K814_RS23165

14. isotetradecanoyl-lipoteichoic acid synthesis (n=24), linked, N-acetylglucosamine substituted (TECA5SI14), EC 2.7.8.-
   Isotetradecanoyllipoteichoic acid (n=24), linked, unsubstituted + 24 UDP-N-acetyl-alpha-D-glucosamine(2-) <-> 24 H+ + Isotetradecanoyllipoteichoic acid (n=24), linked, N-acetyl-D-glucosamine + 24 UDP  (cytoplasm)
   Genes: K814_RS23165

15. isopentadecanoyl-lipoteichoic acid synthesis (n=24), linked, N-acetylglucosamine substituted (TECA5SI15), EC 2.7.8.-
   Isopentadecanoyllipoteichoic acid (n=24), linked, unsubstituted + 24 UDP-N-acetyl-alpha-D-glucosamine(2-) <-> 24 H+ + Isopentadecanoyllipoteichoic acid (n=24), linked, N-acetyl-D-glucosamine + 24 UDP  (cytoplasm)
   Genes: K814_RS23165

16. isohexadecanoyl-lipoteichoic acid synthesis (n=24), linked, N-acetylglucosamine substituted (TECA5SI16), EC 2.7.8.-
   Isohexadecanoyllipoteichoic acid (n=24), linked, unsubstituted + 24 UDP-N-acetyl-alpha-D-glucosamine(2-) <-> 24 H+ + Isohexadecanoyllipoteichoic acid (n=24), linked, N-acetyl-D-glucosamine + 24 UDP  (cytoplasm)
   Genes: K814_RS23165

17. isoheptadecanoyl-lipoteichoic acid synthesis (n=24), linked, N-acetylglucosamine substituted (TECA5SI17), EC 2.7.8.-
   Isoheptadecanoyllipoteichoic acid (n=24), linked, unsubstituted + 24 UDP-N-acetyl-alpha-D-glucosamine(2-) <-> 24 H+ + Isoheptadecanoyllipoteichoic acid (n=24), linked, N-acetyl-D-glucosamine + 24 UDP  (cytoplasm)
   Genes: K814_RS23165

18. UDP-N-acetylenolpyruvoylglucosamine reductase (UAPGR), EC 1.1.1.158
   H+ + NADPH + UDP-N-acetyl-3-O-(1-carboxyvinyl)-D-glucosamine -> NADP+ + UDP-N-acetylmuramate  (cytoplasm)
   Genes: K814_RS25720

19. UDP-N-acetylmuramoyl-L-alanine synthetase (UAMAS), EC 6.3.2.8
   L-alanine + ATP + UDP-N-acetylmuramate -> ADP + H+ + phosphate + UDP-N-acetylmuramoyl-L-alanine  (cytoplasm)
   Genes: K814_RS07330

20. UDP-N-acetylmuramoyl-L-alanyl-D-glutamate synthetase (UAMAGS), EC 6.3.2.9
   ATP + D-Glutamate + UDP-N-acetylmuramoyl-L-alanine -> ADP + H+ + phosphate + UDP-N-acetylmuramoyl-L-alanyl-D-glutamate  (cytoplasm)
   Genes: K814_RS07345

21. UDP-N-acetylmuramoyl-L-alanyl-D-glutamyl-meso-2,6-diaminopimelate synthetase (UAAGDS), EC 6.3.2.13
   meso-2,6-Diaminoheptanedioate + ATP + UDP-N-acetylmuramoyl-L-alanyl-D-glutamate -> ADP + H+ + phosphate + UDP-N-acetylmuramoyl-L-alanyl-D-gamma-glutamyl-meso-2,6-diaminopimelate  (cytoplasm)
   Genes: K814_RS07360

22. UDP-N-acetylmuramoyl-L-alanyl-D-glutamyl-meso-2,6-diaminopimeloyl-D-alanyl-D-alanine synthetase (UGMDDS), EC 6.3.2.15
   D-Alanyl-D-alanine + ATP + UDP-N-acetylmuramoyl-L-alanyl-D-gamma-glutamyl-meso-2,6-diaminopimelate -> ADP + H+ + phosphate + UDP-N-acetylmuramoyl-L-alanyl-D-glutamyl-meso-2,6-diaminopimeloyl-D-alanyl-D-alanine  (cytoplasm)

23. phospho-N-acetylmuramoyl-pentapeptide-transferase (meso-2,6-diaminopimelate) (PAPPT3), EC 2.7.8.13
   Undecaprenyl phosphate + UDP-N-acetylmuramoyl-L-alanyl-D-glutamyl-meso-2,6-diaminopimeloyl-D-alanyl-D-alanine -> Undecaprenyl-diphospho-N-acetylmuramoyl-L-alanyl-D-glutamyl-meso-2,6-diaminopimeloyl-D-alanyl-D-alanine + UMP  (cytoplasm)
   Genes: K814_RS07350

24. UDP-N-acetylglucosamine-N-acetylmuramyl-(pentapeptide)pyrophosphoryl-undecaprenol N-acetylglucosamine transferase (UAGPT3), EC 2.4.1.227
   UDP-N-acetyl-alpha-D-glucosamine(2-) + Undecaprenyl-diphospho-N-acetylmuramoyl-L-alanyl-D-glutamyl-meso-2,6-diaminopimeloyl-D-alanyl-D-alanine -> H+ + Undecaprenyl-diphospho-N-acetylmuramoyl-(N-acetylglucosamine)-L-ala-D-glu-meso-2,6-diaminopimeloyl-D-ala-D-ala + UDP  (cytoplasm)
   Genes: K814_RS07335

25. glutamine synthetase (uaagmda) (GLNSP3), EC 6.3.1.2
   ATP + Ammonium + Undecaprenyl-diphospho-N-acetylmuramoyl-(N-acetylglucosamine)-L-ala-D-glu-meso-2,6-diaminopimeloyl-D-ala-D-ala -> ADP + H+ + phosphate + Undecaprenyl-diphospho-N-acetylmuramoyl-(N-acetylglucosamine)-L-alanyl-D-glutaminyl-meso-2,6-diaminopimeloyl-D-alanyl-D-alanine  (cytoplasm)
   Genes: K814_RS30540

26. Peptidoglycan subunit synthesis (PEPGLY)
   Peptidoglycan polymer (n-1 subunits) + H+ + Undecaprenyl-diphospho-N-acetylmuramoyl-(N-acetylglucosamine)-L-ala-D-glu-meso-2,6-diaminopimeloyl-D-ala-D-ala -> Peptidoglycan polymer (n subunits) + CO2 + Undecaprenyl diphosphate  (cytoplasm)
   Genes: K814_RS17125 or K814_RS24285 or K814_RS20250

27. undecaprenyl-diphosphatase (UDCPDP), EC 3.6.1.27
   H2O + Undecaprenyl diphosphate -> H+ + phosphate + Undecaprenyl phosphate  (cytoplasm)
   Genes: K814_RS04795 or K814_RS30280

28. UDP-N-acetylglucosamine:undecaprenylphosphate N-acetylglucosamine -1-phosphate transferase (ACGAMT), EC 2.7.8.33
   UDP-N-acetyl-alpha-D-glucosamine(2-) + Undecaprenyl phosphate -> UMP + Undecaprenyl diphospho N-acetyl-glucosamine  (cytoplasm)
   Genes: K814_RS23165

29. phospho-N-acetylmuramoyl-pentapeptide-transferase (gamma-glutamate) (PAPPT2), EC 2.7.8.13
   UDP-N-acetylmuramoyl-L-alanyl-gamma-D-glutamyl-L-lysyl-D-alanyl-D-alanine + Undecaprenyl phosphate -> Undecaprenyl-diphospho-N-acetylmuramoyl-L-alanyl-gamma-D-glutamyl-L-lysyl-D-alanyl-D-alanine + UMP  (cytoplasm)
   Genes: K814_RS07350

30. UDP-N-acetylglucosamine-N-acetylmuramyl-(pentapeptide)pyrophosphoryl-undecaprenol N-acetylglucosamine transferase (UAGPT2), EC 2.4.1.227
   Undecaprenyl-diphospho-N-acetylmuramoyl-L-alanyl-gamma-D-glutamyl-L-lysyl-D-alanyl-D-alanine + UDP-N-acetyl-alpha-D-glucosamine(2-) -> H+ + Undecaprenyl-diphospho-N-acetylmuramoyl-(N-acetylglucosamine)-L-alanyl-gamma-D-glutamyl-L-lysyl-D-alanyl-D-alanine + UDP  (cytoplasm)
   Genes: K814_RS07335

31. glutamine synthetase (uaaGgla) (GLNSP2), EC 6.3.1.2
   ATP + Ammonium + Undecaprenyl-diphospho-N-acetylmuramoyl-(N-acetylglucosamine)-L-alanyl-gamma-D-glutamyl-L-lysyl-D-alanyl-D-alanine -> ADP + H+ + phosphate + Undecaprenyl-diphospho-N-acetylmuramoyl-(N-acetylglucosamine)-L-alanyl-D-isoglutaminyl-L-lysyl-D-alanyl-D-alanine  (cytoplasm)
   Genes: K814_RS30540

32. Undecaprenyl diphosphate synthase (UDCPDPS), EC 2.5.1.31
   Farnesyl diphosphate + 8 Isopentenyl diphosphate -> 8 Diphosphate + Undecaprenyl diphosphate  (cytoplasm)
   Genes: K814_RS09185

33. URFGTT, EC 2.1.1.-
   2-Octaprenyl-6-methoxy-1,4-benzoquinone + S-Adenosyl-L-methionine -> 2-Octaprenyl-3-methyl-6-methoxy-1,4-benzoquinone + S-Adenosyl-L-homocysteine + H+  (cytoplasm)
   Genes: 1324332.3.1715_13.peg

Genes: K814_RS23165, K814_RS17360, K814_RS17355, 1324332.3.2127_5_4.peg, 1324332.3.4264_5_4.peg, K814_RS30540, K814_RS09090, K814_RS27520, K814_RS17325, K814_RS07350, K814_RS17125, K814_RS24285, K814_RS20250, 1324332.3.1116_3.peg, K814_RS29520, K814_RS07360, K814_RS07335, K814_RS07345, K814_RS07330, K814_RS25720, K814_RS04795, K814_RS30280, K814_RS09185, 1324332.3.1715_13.peg